A KEGG organism pathway
Organism: Staphylococcus aureus subsp. aureus ST228/18583 (MRSA) (Prokaryotes > Bacteria > Bacilli > Staphylococcus)
The steps and any description are KEGG's general ones. This genome's genes are matched to them by orthology.

Reaction sequence 1 (genes listed for only part of it):
1) L-Histidine => Urocanate. L-Histidine <=> Urocanate + Ammonia (R01168, EC 4.3.1.3). Catalysed by histidine ammonia-lyase: hutH (SAI8T7_1000070).
2) Urocanate => 4-Imidazolone-5-propanoate. 4-Imidazolone-5-propanoate <=> Urocanate + H2O (R02914, EC 4.2.1.49). Catalysed by urocanate hydratase: hutU (SAI8T7_1017220).
3) 4-Imidazolone-5-propanoate => N-Formimino-L-glutamate. 4-Imidazolone-5-propanoate + H2O <=> N-Formimino-L-glutamate (R02288, EC 3.5.2.7). Catalysed by imidazolonepropionase: hutI (SAI8T7_1017210).
4) N-Formimino-L-glutamate => N-Formyl-L-glutamate. Reaction R02286. No gene is listed for this step.
5) N-Formyl-L-glutamate => L-Glutamate. Reaction R00525. No gene is listed for this step.
  Alternative to steps 4-5: N-Formimino-L-glutamate => L-Glutamate. N-Formimino-L-glutamate + H2O <=> L-Glutamate + Formamide (R02285, EC 3.5.3.8). Catalysed by formiminoglutamase: hutG (SAI8T7_1017250).

Reaction sequence 2 (genes listed for only part of it):
1) 5-Phospho-alpha-D-ribose 1-diphosphate <=> 1-(5-Phospho-D-ribosyl)-ATP. 1-(5-Phospho-D-ribosyl)-ATP + Diphosphate <=> ATP + 5-Phospho-alpha-D-ribose 1-diphosphate (R01071, EC 2.4.2.17). Catalysed by ATP phosphoribosyltransferase: hisG (SAI8T7_1020090).
2) 1-(5-Phospho-D-ribosyl)-ATP => Phosphoribosyl-AMP. 1-(5-Phospho-D-ribosyl)-ATP + H2O <=> Phosphoribosyl-AMP + Diphosphate (R04035, EC 3.6.1.31). Catalysed by phosphoribosyl-AMP cyclohydrolase / phosphoribosyl-ATP pyrophosphohydrolase: hisI (SAI8T7_1020020).
3) Phosphoribosyl-AMP => 5-(5-Phospho-D-ribosylaminoformimino)-1-(5-phosphoribosyl)-imidazole-4-carboxamide. Phosphoribosyl-AMP + H2O <=> 5-(5-Phospho-D-ribosylaminoformimino)-1-(5-phosphoribosyl)-imidazole-4-carboxamide (R04037, EC 3.5.4.19). Catalysed by phosphoribosyl-AMP cyclohydrolase / phosphoribosyl-ATP pyrophosphohydrolase: hisI.
4) 5-(5-Phospho-D-ribosylaminoformimino)-1-(5-phosphoribosyl)-imidazole-4-carboxamide <=> N-(5'-Phospho-D-1'-ribulosylformimino)-5-amino-1-(5''-phospho-D-ribosyl)-4-imidazolecarboxamide (R04640, EC 5.3.1.16). Catalysed by phosphoribosylformimino-5-aminoimidazole carboxamide ribotide isomerase: hisA (SAI8T7_1020040).
5) N-(5'-Phospho-D-1'-ribulosylformimino)-5-amino-1-(5''-phospho-D-ribosyl)-4-imidazolecarboxamide => D-erythro-1-(Imidazol-4-yl)glycerol 3-phosphate. N-(5'-Phospho-D-1'-ribulosylformimino)-5-amino-1-(5''-phospho-D-ribosyl)-4-imidazolecarboxamide + L-Glutamine <=> D-erythro-1-(Imidazol-4-yl)glycerol 3-phosphate + 1-(5'-Phosphoribosyl)-5-amino-4-imidazolecarboxamide + L-Glutamate (R04558, EC 4.3.2.10). Catalysed by imidazole glycerol-phosphate synthase subunit HisF: hisF (SAI8T7_1020030); imidazole glycerol-phosphate synthase subunit HisH: hisH (SAI8T7_1020050).
6) D-erythro-1-(Imidazol-4-yl)glycerol 3-phosphate => 3-(Imidazol-4-yl)-2-oxopropyl phosphate. D-erythro-1-(Imidazol-4-yl)glycerol 3-phosphate <=> 3-(Imidazol-4-yl)-2-oxopropyl phosphate + H2O (R03457, EC 4.2.1.19). Catalysed by imidazoleglycerol-phosphate dehydratase: hisB (SAI8T7_1020060).
7) 3-(Imidazol-4-yl)-2-oxopropyl phosphate <=> L-Histidinol phosphate. L-Histidinol phosphate + 2-Oxoglutarate <=> 3-(Imidazol-4-yl)-2-oxopropyl phosphate + L-Glutamate (R03243, EC 2.6.1.9). Catalysed by histidinol-phosphate aminotransferase: hisC (SAI8T7_1005620), SAI8T7_1020070.
8) L-Histidinol phosphate => L-Histidinol. Reaction R03013. No gene is listed for this step.
9) L-Histidinol => L-Histidinal. L-Histidinol + NAD+ <=> L-Histidinal + NADH + H+ (R03012, EC 1.1.1.23). Catalysed by histidinol dehydrogenase: hisD (SAI8T7_1020080).
10) L-Histidinal => L-Histidine. L-Histidinal + H2O + NAD+ <=> L-Histidine + NADH + H+ (R01163, EC 1.1.1.23). Catalysed by histidinol dehydrogenase: hisD.

Further reactions:
  Imidazole-4-acetaldehyde => Imidazole-4-acetate. Imidazole-4-acetaldehyde + NAD+ + H2O <=> Imidazole-4-acetate + NADH + H+ (R04065, EC 1.2.1.3). Catalysed by aldehyde dehydrogenase (NAD+): SAI8T7_1001200, SAI8T7_1015620.

Compounds on the reference map, across all species:
L-Glutamate; 2-Oxoglutarate; L-Aspartate; 5-Phospho-alpha-D-ribose 1-diphosphate; L-Histidine; Carnosine; Histamine; N-Formimino-L-glutamate; Urocanate; L-Histidinol; N-Formyl-L-aspartate; N-Formyl-L-glutamate; L-Histidinol phosphate; N(pi)-Methyl-L-histidine; beta-Alanyl-N(pi)-methyl-L-histidine; 3-(Imidazol-4-yl)-2-oxopropyl phosphate; L-Histidinal; 1-(5-Phospho-D-ribosyl)-ATP; Phosphoribosyl-AMP; Imidazole-4-acetate; Imidazol-5-yl-pyruvate; N-Formimino-L-aspartate; 4-Imidazolone-5-propanoate; 1-(5-Phosphoribosyl)imidazole-4-acetate; D-erythro-1-(Imidazol-4-yl)glycerol 3-phosphate; 1-(5'-Phosphoribosyl)-5-amino-4-imidazolecarboxamide; 5-(5-Phospho-D-ribosylaminoformimino)-1-(5-phosphoribosyl)-imidazole-4-carboxamide; N-(5'-Phospho-D-1'-ribulosylformimino)-5-amino-1-(5''-phospho-D-ribosyl)-4-imidazolecarboxamide; N-Methylhistamine; Imidazole-4-acetaldehyde; (1-Ribosylimidazole)-4-acetate; 4-Imidazolone-5-acetate; 4-(beta-Acetylaminoethyl)imidazole; Hydantoin-5-propionate; Imidazole lactate; Ergothioneine; Thiourocanic acid; 4-Oxoglutaramate; Hercynine; Methylimidazole acetaldehyde; Methylimidazoleacetic acid; N-Carbamyl-L-glutamate; Isoglutamine; Formylisoglutamine; Dihydrourocanate; S-(Hercyn-2-yl)-L-cysteine S-oxide; gamma-L-Glutamyl-S-(hercyn-2-yl)-L-cysteine S-oxide

The pathway described above: Histidine metabolism - Staphylococcus aureus subsp. aureus ST228/18583 (MRSA)
KEGG pathway sauy00340
Class: Metabolism > Amino acid metabolism

Modules complete in this genome:
  Histidine degradation, histidine => N-formiminoglutamate => glutamate (M00045)

Related pathways:
  Pentose phosphate pathway; Purine metabolism; Alanine, aspartate and glutamate metabolism
